2702.516 (emmamglass/bacterialvaginosis_interactions): genome-scale metabolic model of Gardnerella vaginalis
File 2702.516.sbml in the GitHub repository emmamglass/bacterialvaginosis_interactions.

The model has 751 reactions, 792 metabolites and 370 genes. Metabolites by compartment: cytosol 684, extracellular 108.
The model file names no subsystems; reactions are grouped by the subsystem or pathway that their identifiers have in BiGG, VMH, KEGG or MetaCyc, so a group may be only a fragment of its pathway.

Subsystems (reactions, genes):
- Exchange and demand reactions: 109, 0
- Reactions with no subsystem: 90, 39
- Purine metabolism: 63, 52
- Transport: 61, 0
- Pyrimidine metabolism: 34, 33
- Fatty acid biosynthesis: 34, 6
- Cysteine and methionine metabolism: 18, 16
- Phenylalanine, tyrosine and tryptophan biosynthesis: 16, 14
- Glycolysis / Gluconeogenesis: 15, 21
- One carbon pool by folate: 14, 9
- Pentose phosphate pathway: 13, 17
- Arginine and proline metabolism: 13, 11
- Nicotinate and nicotinamide metabolism: 12, 11
- Glycine, serine and threonine metabolism: 12, 13
- Alanine, aspartate and glutamate metabolism: 11, 15
- Folate biosynthesis: 11, 8
- Starch and sucrose metabolism: 9, 15
- Pantothenate and CoA biosynthesis: 9, 6
- Terpenoid backbone biosynthesis: 9, 6
- Glycerophospholipid metabolism: 8, 7
- Peptidoglycan biosynthesis: 8, 6
- Amino sugar and nucleotide sugar metabolism: 7, 6
- Porphyrin and chlorophyll metabolism: 7, 10
- Thiamine metabolism: 7, 5
- Phenylalanine metabolism: 6, 11
- Drug metabolism - other enzymes: 6, 5
- Tyrosine metabolism: 5, 4
- Fructose and mannose metabolism: 5, 5
- Sphingolipid metabolism: 5, 3
- Riboflavin metabolism: 4, 3
- Pyruvate metabolism: 4, 4
- Propanoate metabolism: 4, 4
- Selenocompound metabolism: 4, 11
- Valine, leucine and isoleucine degradation: 4, 3
- Galactose metabolism: 4, 7
- Glycerolipid metabolism: 4, 6
- Lysine biosynthesis: 4, 7
- Citrate cycle (TCA cycle): 3, 4
- Nitrogen metabolism: 3, 6
- Aminobenzoate degradation: 3, 3
- Methane metabolism: 3, 3
- D-Glutamine and D-glutamate metabolism: 3, 3
- Valine, leucine and isoleucine biosynthesis: 3, 3
- Carbon fixation in photosynthetic organisms: 3, 4
- Streptomycin biosynthesis: 3, 3
- Taurine and hypotaurine metabolism: 3, 2
- Vitamin B6 metabolism: 3, 2
- Cyanoamino acid metabolism: 3, 2
- D-Alanine metabolism: 2, 4
- Biotin metabolism: 2, 2
- molybdenum cofactor biosynthesis: 2, 3
- Tryptophan metabolism: 2, 3
- Chloroalkane and chloroalkene degradation: 2, 3
- Glyoxylate and dicarboxylate metabolism: 2, 3
- Aminoacyl-tRNA biosynthesis: 2, 4
- Butanoate metabolism: 2, 2
- Naphthalene degradation: 2, 1
- Fatty Acid Degradation: 2, 2
- Ubiquinone and other terpenoid-quinone biosynthesis: 2, 3
- Inositol phosphate metabolism: 2, 1
- Glutathione metabolism: 2, 1
- Carotenoid biosynthesis: 2, 0
- glycogen degradation I: 2, 0
- pyoverdine I biosynthesis: 2, 0
- hypotaurine degradation: 2, 0
- archaetidylserine and archaetidylethanolamine biosynthesis: 2, 0
- Synthesis and degradation of ketone bodies: 1, 1
- enterobacterial common antigen biosynthesis: 1, 1
- Sulfur metabolism: 1, 1
- cyanate degradation: 1, 1
- Styrene degradation: 1, 2
- Ascorbate and aldarate metabolism: 1, 4
- Pentose and glucuronate interconversions: 1, 1
- ribose phosphorylation: 1, 1
- superpathway of seleno-compound metabolism: 1, 2
- Butirosin and neomycin biosynthesis: 1, 1
- Chlorocyclohexane and chlorobenzene degradation: 1, 1
- Biosynthesis of ansamycins: 1, 2
- Histidine metabolism: 1, 1
- N-Glycan biosynthesis: 1, 2
- Phenylpropanoid biosynthesis: 1, 2
- Fatty acid elongation: 1, 1
- lactose degradation II: 1, 2
- Limonene and pinene degradation: 1, 1
- Caprolactam degradation: 1, 1
- Glycosphingolipid biosynthesis - ganglio series: 1, 1
- Steroid hormone biosynthesis: 1, 1
- glycerol degradation V: 1, 1
- poly(ribitol phosphate) wall teichoic acid biosynthesis I (B. subtilis): 1, 0
- pyridoxal 5'-phosphate biosynthesis II: 1, 0
- assimilatory sulfate reduction II: 1, 0
- superpathay of heme b biosynthesis from glutamate: 1, 0
- superpathway of phospholipid biosynthesis I (bacteria): 1, 0
- indole-3-acetate degradation: 1, 0
- fructoselysine and psicoselysine degradation: 1, 0
- superpathway of ergosterol biosynthesis I: 1, 0
- L-methionine biosynthesis IV (archaea): 1, 0
- hydrogen production I: 1, 0
- iron reduction and absorption: 1, 0

Biomass reaction Biomass Reaction: 0.4 Protein biosynthesis + 0.15 RNA transcription + 0.05 DNA replication + 0.05 Lipid + 0.2 Cell Wall polymer + 0.2 Cofactor Pool + 20 H2O + 20 ATP => Biomass + 20 ADP + 20 Phosphate